Nucleotides in Streptomyces coelicolor A3(2)
Subsystem of Sco-GEM (hongzhonglu/AlphaGEM), a genome-scale metabolic model of Streptomyces coelicolor A3(2). It holds 6 reactions and 4 genes.
The model file names no subsystems; reactions are grouped by the subsystem or pathway that their identifiers have in BiGG, VMH, KEGG or MetaCyc, so a group may be only a fragment of its pathway.

reaction | equation | compartment | EC | gene rule | PMID
rhea_20780_c: guanylate kinase (GMP:ATP, irreversible) | ATP + GMP => ADP + GDP | cytoplasm | 2.7.4.8 | gmk | -
rhea_29359_e: 5'-nucleotidase (UMP) | H2O + UMP <=> Phosphate + Uridine | extracellular | 3.1.3.5 | SCO4152 | -
rhea_29367_e: 5'-nucleotidase (CMP) | CMP + H2O => Cytidine + Phosphate | extracellular | 3.1.3.5 | SCO4152 | -
rhea_29375_e: 5'-nucleotidase (AMP) | AMP + H2O => Adenosine + Phosphate | extracellular | 3.1.3.5 | SCO4152 | -
rhea_27714_e: 5'-nucleotidase (GMP) | GMP + H2O <=> Guanosine + Phosphate | extracellular | 3.1.3.5 | SCO4152 | -
rhea_18133_c: ATP:sulfate adenylyltransferase | Adenosine 5'-phosphosulfate + Diphosphate => ATP + H+ + Sulfate | cytoplasm | 2.7.7.4 | cysN and cysD | -

Genes: gmk, SCO4152, cysN, cysD